Organism: Escherichia coli O6:H1 (strain CFT073 / ATCC 700928 / UPEC)
Category: Metabolite Pathway / Metabolic
Propagated by homology from SMP0641360

Summary
Phospholipids are membrane components in E. coli. The major phospholipids of E. coli are phosphatidylethanolamine, phosphatidylglycerol, and cardiolipin. All phospholipids contain sn-glycerol-3-phosphate esterified with fatty acids at the sn-1 and sn-2 positions. The reaction starts from a glycerone phosphate (dihydroxyacetone phosphate) produced in glycolysis. The glycerone phosphate is transformed into an sn-glycerol 3-phosphate (glycerol 3 phosphate) by NADPH-driven glycerol-3-phosphate dehydrogenase. sn-Glycerol 3-phosphate is transformed to a 1-acyl-sn-glycerol 3-phosphate (lysophosphatidic acid). This can be achieved by an sn-glycerol-3-phosphate acyltransferase that interacts either with a long-chain acyl-CoA or with an acyl-[acp]. The 1-acyl-sn-glycerol 3-phosphate is transformed into a 1,2-diacyl-sn-glycerol 3-phosphate (phosphatidic acid) through a 1-acylglycerol-3-phosphate O-acyltransferase. This compound is then converted into a CPD-diacylglycerol through a CTP phosphatidate cytididyltransferase. CPD-diacylglycerol can be transformed either into an L-1-phosphatidylserine or an L-1-phosphatidylglycerol-phosphate through a phosphatidylserine synthase or a phosphatidylglycerophosphate synthase, respectively. The L-1-phosphatidylserine transforms into L-1-phosphatidylethanolamine through a phosphatidylserine decarboxylase. On the other hand, L-1-phosphatidylglycerol-phosphate gets transformed into an L-1-phosphatidyl-glycerol through a phosphatidylglycerophosphatase. These 2 products combine to produce a cardiolipin and an ethanolamine. The L-1 phosphatidyl-glycerol can also interact with cardiolipin synthase resulting in a glycerol and a cardiolipin.

References
PMID 8041620, PMID 9278503, PMID 16738553, PMID 10074094, PMID 6251087, PMID 6997313, PMID 1557036, PMID 2995358, PMID 2002065, PMID 9205837, PMID 3042771, PMID 7610040, PMID 2846511, PMID 8940025, PMID 9097039, PMID 2846510, PMID 8905232

Pathway: Cardiolipin Biosynthesis CL(10:0(3-OH)/i-19:0/10:0(3-OH)/i-19:0) (SMP0672005)